One subsystem of SRR9220662.asm1 (Gibbons-Lab/2021_microbiome_course_data), a genome-scale metabolic model of an organism or community that the file does not name: 401 reactions and 327 genes (part 1 of 3).
The model file names no subsystems; reactions are grouped by the subsystem or pathway that their identifiers have in BiGG, VMH, KEGG or MetaCyc, so a group may be only a fragment of its pathway.

1. 1,2 diacylglycerol transport via flipping (periplasm to cytoplasm, n-C14:0)
   1,2-Diacyl-sn-glycerol (ditetradecanoyl, n-C14:0) [periplasm] => 1,2-Diacyl-sn-glycerol (ditetradecanoyl, n-C14:0) [cytosol]

2. 1,2 diacylglycerol transport via flipping (periplasm to cytoplasm, n-C16:0)
   1,2-Diacyl-sn-glycerol (dihexadecanoyl, n-C16:0) [periplasm] => 1,2-Diacyl-sn-glycerol (dihexadecanoyl, n-C16:0) [cytosol]

3. 1,2 diacylglycerol transport via flipping (periplasm to cytoplasm, n-C18:0)
   1,2-Diacyl-sn-glycerol (dioctadecanoyl, n-C18:0) [periplasm] => 1,2-Diacyl-sn-glycerol (dioctadecanoyl, n-C18:0) [cytosol]

4. 1,2 diacylglycerol transport via flipping (periplasm to cytoplasm, n-C18:1)
   1,2-Diacyl-sn-glycerol (dioctadec-11-enoyl, n-C18:1) [periplasm] => 1,2-Diacyl-sn-glycerol (dioctadec-11-enoyl, n-C18:1) [cytosol]

5. (R)-Propane-1,2-diol facilitated transport (periplasm)
   (R)-Propane-1,2-diol [periplasm] <=> (R)-Propane-1,2-diol [cytosol]
   Genes: k141_125_94

6. (S)-Propane-1,2-diol facilitated transport (periplasm)
   (S)-Propane-1,2-diol [periplasm] <=> (S)-Propane-1,2-diol [cytosol]
   Genes: k141_125_94

7. 1,4-alpha-D-glucan transport via ABC system (periplasm)
   1,4-alpha-D-glucan [periplasm] + ATP [cytosol] + H2O [cytosol] => 1,4-alpha-D-glucan [cytosol] + ADP [cytosol] + H+ [cytosol] + Phosphate [cytosol]
   Genes: k141_185_164 and k141_185_165 and k141_185_166 and k141_185_167

8. 2,3-diaminopropionate transport in via proton symport
   2,3-diaminopropionate [periplasm] + H+ [periplasm] => 2,3-diaminopropionate [cytosol] + H+ [cytosol]

9. 2 5 diketo D gluconate transport via proton symport  reversible  periplasm
   2,5-diketo-D-gluconate [periplasm] + H+ [periplasm] => 2,5-diketo-D-gluconate [cytosol] + H+ [cytosol]

10. 2-Acyl-sn-glycero-3-phosphatidate (n-C12:0) transporter via facilitated diffusion (periplasm)
   2-dodecanoyl-sn-glycerol 3-phosphate [periplasm] => 2-dodecanoyl-sn-glycerol 3-phosphate [cytosol]
   Genes: k141_118_165

11. 2-Acyl-sn-glycero-3-phosphatidate (n-C14:1) transporter via facilitated diffusion (periplasm)
   2-tetradec-7-enoyl-sn-glycerol 3-phosphate [periplasm] => 2-tetradec-7-enoyl-sn-glycerol 3-phosphate [cytosol]
   Genes: k141_118_165

12. 2-Acyl-sn-glycero-3-phosphatidate (n-C16:1) transporter via facilitated diffusion (periplasm)
   2-hexadec-9-enoyl-sn-glycerol 3-phosphate [periplasm] => 2-hexadec-9-enoyl-sn-glycerol 3-phosphate [cytosol]
   Genes: k141_118_165

13. 2-Acyl-sn-glycero-3-phosphoethanolamine (n-C12:0) transporter via facilitated diffusion (periplasm)
   2-Acyl-sn-glycero-3-phosphoethanolamine (n-C12:0) [periplasm] => 2-Acyl-sn-glycero-3-phosphoethanolamine (n-C12:0) [cytosol]
   Genes: k141_118_165

14. 2-Acyl-sn-glycero-3-phosphoethanolamine (n-C14:0) transporter via facilitated diffusion (periplasm)
   2-Acyl-sn-glycero-3-phosphoethanolamine (n-C14:0) [periplasm] => 2-Acyl-sn-glycero-3-phosphoethanolamine (n-C14:0) [cytosol]
   Genes: k141_118_165

15. 2-Acyl-sn-glycero-3-phosphoethanolamine (n-C14:1) transporter via facilitated diffusion (periplasm)
   2-Acyl-sn-glycero-3-phosphoethanolamine (n-C14:1) [periplasm] => 2-Acyl-sn-glycero-3-phosphoethanolamine (n-C14:1) [cytosol]
   Genes: k141_118_165

16. 2-Acyl-sn-glycero-3-phosphoethanolamine (n-C16:0) transporter via facilitated diffusion (periplasm)
   2-Acyl-sn-glycero-3-phosphoethanolamine (n-C16:0) [periplasm] => 2-Acyl-sn-glycero-3-phosphoethanolamine (n-C16:0) [cytosol]
   Genes: k141_118_165

17. 2-Acyl-sn-glycero-3-phosphoethanolamine (n-C16:1) transporter via facilitated diffusion (periplasm)
   2-Acyl-sn-glycero-3-phosphoethanolamine (n-C16:1) [periplasm] => 2-Acyl-sn-glycero-3-phosphoethanolamine (n-C16:1) [cytosol]
   Genes: k141_118_165

18. 2-Acyl-sn-glycero-3-phosphoethanolamine (n-C18:0) transporter via facilitated diffusion (periplasm)
   2-Acyl-sn-glycero-3-phosphoethanolamine (n-C18:0) [periplasm] => 2-Acyl-sn-glycero-3-phosphoethanolamine (n-C18:0) [cytosol]
   Genes: k141_118_165

19. 2-Acyl-sn-glycero-3-phosphoethanolamine (n-C18:1) transporter via facilitated diffusion (periplasm)
   2-Acyl-sn-glycero-3-phosphoethanolamine (n-C18:1) [periplasm] => 2-Acyl-sn-glycero-3-phosphoethanolamine (n-C18:1) [cytosol]
   Genes: k141_118_165

20. 2-Acyl-sn-glycero-3-phosphoglycerol (n-C12:0) transporter via facilitated diffusion (periplasm)
   2-Acyl-sn-glycero-3-phosphoglycerol (n-C12:0) [periplasm] => 2-Acyl-sn-glycero-3-phosphoglycerol (n-C12:0) [cytosol]
   Genes: k141_118_165

21. 2-Acyl-sn-glycero-3-phosphoglycerol (n-C14:0) transporter via facilitated diffusion (periplasm)
   2-Acyl-sn-glycero-3-phosphoglycerol (n-C14:0) [periplasm] => 2-Acyl-sn-glycero-3-phosphoglycerol (n-C14:0) [cytosol]
   Genes: k141_118_165

22. 2-Acyl-sn-glycero-3-phosphoglycerol (n-C14:1) transporter via facilitated diffusion (periplasm)
   2-Acyl-sn-glycero-3-phosphoglycerol (n-C14:1) [periplasm] => 2-Acyl-sn-glycero-3-phosphoglycerol (n-C14:1) [cytosol]
   Genes: k141_118_165

23. 2-Acyl-sn-glycero-3-phosphoglycerol (n-C16:0) transporter via facilitated diffusion (periplasm)
   2-Acyl-sn-glycero-3-phosphoglycerol (n-C16:0) [periplasm] => 2-Acyl-sn-glycero-3-phosphoglycerol (n-C16:0) [cytosol]
   Genes: k141_118_165

24. 2-Acyl-sn-glycero-3-phosphoglycerol (n-C16:1) transporter via facilitated diffusion (periplasm)
   2-Acyl-sn-glycero-3-phosphoglycerol (n-C16:1) [periplasm] => 2-Acyl-sn-glycero-3-phosphoglycerol (n-C16:1) [cytosol]
   Genes: k141_118_165

25. 2-Acyl-sn-glycero-3-phosphoglycerol (n-C18:0) transporter via facilitated diffusion (periplasm)
   2-Acyl-sn-glycero-3-phosphoglycerol (n-C18:0) [periplasm] => 2-Acyl-sn-glycero-3-phosphoglycerol (n-C18:0) [cytosol]
   Genes: k141_118_165

26. 2-Acyl-sn-glycero-3-phosphoglycerol (n-C18:1) transporter via facilitated diffusion (periplasm)
   2-Acyl-sn-glycero-3-phosphoglycerol (n-C18:1) [periplasm] => 2-Acyl-sn-glycero-3-phosphoglycerol (n-C18:1) [cytosol]
   Genes: k141_118_165

27. 2 ketogluconate transporter
   2-Dehydro-D-gluconate [periplasm] + H+ [periplasm] => 2-Dehydro-D-gluconate [cytosol] + H+ [cytosol]
   Genes: k141_4_27

28. D Glycerate 2 phosphate phosphate antiporter periplasm
   D-Glycerate 2-phosphate [periplasm] + Phosphate [cytosol] => D-Glycerate 2-phosphate [cytosol] + Phosphate [periplasm]
   Genes: k141_182_9

29. H+/Isovalerate symport (periplasm)
   3-Methylbutanoic acid [periplasm] + H+ [periplasm] => 3-Methylbutanoic acid [cytosol] + H+ [cytosol]
   Genes: k141_185_132

30. Na+/Isovalerate symport (periplasm)
   3-Methylbutanoic acid [periplasm] + Sodium [periplasm] => 3-Methylbutanoic acid [cytosol] + Sodium [cytosol]
   Genes: k141_185_132

31. 3OXOADPt LPAREN pp RPAREN
   3-Oxoadipate [periplasm] + H+ [periplasm] => 3-Oxoadipate [cytosol] + H+ [cytosol]
   Genes: k141_19_1

32. 3 Phospho D glycerate phosphate antiporter periplasm
   3-Phospho-D-glycerate [periplasm] + Phosphate [cytosol] => 3-Phospho-D-glycerate [cytosol] + Phosphate [periplasm]
   Genes: k141_182_9

33. P-aminobenzoyl glutamate:H+ symporter
   4-aminobenzoyl-glutamate [periplasm] + H+ [periplasm] => 4-aminobenzoyl-glutamate [cytosol] + H+ [cytosol]
   Genes: k141_43_73

34. 4 hydroxyphenylacetate transport in via proton symport periplasm
   4-Hydroxyphenylacetate [periplasm] + H+ [periplasm] => 4-Hydroxyphenylacetate [cytosol] + H+ [cytosol]
   Genes: k141_73_256

35. 4 hydroxyphenylacetate transport in via proton symport periplasm
   4 Hydroxyphenylacetic acid C8H8O3 [periplasm] + H+ [periplasm] => 4 Hydroxyphenylacetic acid C8H8O3 [cytosol] + H+ [cytosol]
   Genes: k141_73_256

36. 4-hydroxy-L-threonine transport
   4-Hydroxy-L-threonine [periplasm] + H+ [periplasm] => 4-Hydroxy-L-threonine [cytosol] + H+ [cytosol]
   Genes: k141_178_103

37. 5-Dehydro-D-gluconate transport via proton symport, reversible (periplasm)
   5-Dehydro-D-gluconate [periplasm] + H+ [periplasm] => 5-Dehydro-D-gluconate [cytosol] + H+ [cytosol]
   Genes: k141_30_57

38. 5-Methylthio-D-ribose transport via proton symport (periplasm)
   5-Methylthio-D-ribose [periplasm] + H+ [periplasm] => 5-Methylthio-D-ribose [cytosol] + H+ [cytosol]

39. Acetoacetate transport via proton symport  (periplasm)
   Acetoacetate [periplasm] + H+ [periplasm] => Acetoacetate [cytosol] + H+ [cytosol]
   Genes: k141_182_28

40. Acetaldehyde reversible transport (periplasm)
   Acetaldehyde [periplasm] <=> Acetaldehyde [cytosol]
   Genes: none (spontaneous)

41. N-acetylneuraminate proton symport (periplasm)
   N-Acetylneuraminate [periplasm] + H+ [periplasm] => N-Acetylneuraminate [cytosol] + H+ [cytosol]
   Genes: k141_178_201

42. Citrate transport via sodium symport  periplasm
   Cis-Aconitate [periplasm] + Sodium [periplasm] => Cis-Aconitate [cytosol] + Sodium [cytosol]

43. O-Acetyl-L-serine export via facilitated transport
   O-Acetyl-L-serine [cytosol] => O-Acetyl-L-serine [periplasm]
   Genes: k141_106_14 or k141_19_10

44. Acetate reversible transport via proton symport (periplasm)
   Acetate [periplasm] + H+ [periplasm] => Acetate [cytosol] + H+ [cytosol]
   Genes: k141_185_132 or k141_73_187

45. Na+/Acetate symport (periplasm)
   Acetate [periplasm] + Sodium [periplasm] => Acetate [cytosol] + Sodium [cytosol]
   Genes: k141_185_132

46. Acetate transport in via proton symport
   Acetate [periplasm] + 2 H+ [periplasm] => Acetate [cytosol] + 2 H+ [cytosol]
   Genes: k141_24_8

47. Adenine transport via proton symport (reversible) (periplasm)
   Adenine [periplasm] + H+ [periplasm] => Adenine [cytosol] + H+ [cytosol]
   Genes: k141_115_17 or k141_4_49 or k141_94_3

48. Adenosine transport in via proton symport (periplasm)
   Adenosine [periplasm] + H+ [periplasm] => Adenosine [cytosol] + H+ [cytosol]
   Genes: k141_118_11 or k141_171_41

49. AEP transport via ABC system periplasm
   2-Aminoethylphosphonate [periplasm] + ATP [cytosol] + H2O [cytosol] => 2-Aminoethylphosphonate [cytosol] + ADP [cytosol] + H+ [cytosol] + Phosphate [cytosol]
   Genes: k141_171_22 or (k141_189_58 and k141_73_132) or (k141_185_100 and k141_185_98 and k141_185_99)

50. Aminoimidazole riboside facilitated transport periplasm
   Aminoimidazole-riboside [periplasm] <=> Aminoimidazole-riboside [cytosol]

51. 2-oxoglutarate reversible transport via symport (periplasm)
   2-Oxoglutarate [periplasm] + H+ [periplasm] => 2-Oxoglutarate [cytosol] + H+ [cytosol]
   Genes: k141_19_1

52. D-alanyl-D-alanine (DalaDala) transport via ABC system (periplasm)
   D-Alanyl-D-alanine [periplasm] + ATP [cytosol] + H2O [cytosol] => ADP [cytosol] + D-Alanyl-D-alanine [cytosol] + H+ [cytosol] + Phosphate [cytosol]
   Genes: (k141_32_10 and k141_32_11 and k141_32_7 and k141_32_9) or (k141_24_24 and k141_24_25 and k141_24_26 and k141_24_27 and k141_24_28) or (k141_32_10 and k141_32_11 and k141_32_7 and k141_32_8 and k141_32_9)

53. Allantoin transport in via proton symport (periplasm)
   Allantoin [periplasm] + H+ [periplasm] => Allantoin [cytosol] + H+ [cytosol]
   Genes: k141_76_2

54. D-allose transport via ABC system (periplasm)
   D-Allose [periplasm] + ATP [cytosol] + H2O [cytosol] => ADP [cytosol] + D-Allose [cytosol] + H+ [cytosol] + Phosphate [cytosol]
   Genes: k141_182_102 and k141_4_85 and k141_4_86

55. Ampicilin transport  periplasm
   Ampicillin [periplasm] => Ampicillin [cytosol]

56. L-asparagine reversible transport via proton symport (periplasm)
   L-Asparagine [periplasm] + H+ [periplasm] => L-Asparagine [cytosol] + H+ [cytosol]
   Genes: k141_43_143

57. Arsenite efflux via ATP hydrolysis (periplasm), EC 3.6.3.16
   Arsenite [cytosol] + ATP [cytosol] + H2O [cytosol] => ADP [cytosol] + Arsenite [periplasm] + H+ [cytosol] + Phosphate [cytosol]
   Genes: k141_59_27

58. Arsenate reversible transport via symport (periplasm)
   Arsenate [periplasm] + H+ [periplasm] => Arsenate [cytosol] + H+ [cytosol]
   Genes: k141_59_39 or k141_77_18

59. L-aspartate transport via ABC system (periplasm), EC 3.6.3.21
   L-Aspartate [periplasm] + ATP [cytosol] + H2O [cytosol] => ADP [cytosol] + L-Aspartate [cytosol] + H+ [cytosol] + Phosphate [cytosol]
   Genes: (k141_178_245 and k141_178_246 and k141_178_247 and k141_178_248) or (k141_95_70 and k141_95_71 and k141_95_72 and k141_95_73)

60. L-aspartate uptake via facillitated diffusion
   L-Aspartate [periplasm] <=> L-Aspartate [cytosol]
   Genes: k141_47_31

61. Succinate:aspartate antiporter (periplasm)
   L-Aspartate [periplasm] + Succinate [cytosol] <=> L-Aspartate [cytosol] + Succinate [periplasm]
   Genes: k141_185_65 or k141_185_80 or k141_95_40

62. Succinate transport via diffusion in (periplasm)
   Succinate [periplasm] <=> Succinate [cytosol]
   Genes: k141_47_31

63. Citrate transport via succinate antiport (periplasm)
   Citrate [periplasm] + Succinate [cytosol] => Citrate [cytosol] + Succinate [periplasm]
   Genes: k141_95_31

64. Succinate transport via proton symport (2 H) (periplasm)
   2 H+ [periplasm] + Succinate [periplasm] => 2 H+ [cytosol] + Succinate [cytosol]
   Genes: k141_24_8 or k141_73_187

65. Succinate:fumarate antiporter (periplasm)
   Fumarate [periplasm] + Succinate [cytosol] <=> Fumarate [cytosol] + Succinate [periplasm]
   Genes: k141_185_65 or k141_185_80 or k141_95_40

66. Fumarate transport via diffusion in (periplasm)
   Fumarate [periplasm] <=> Fumarate [cytosol]
   Genes: k141_47_31

67. Succintate transport via proton symport (3 H) (periplasm)
   3 H+ [periplasm] + Succinate [periplasm] => 3 H+ [cytosol] + Succinate [cytosol]
   Genes: k141_185_65 or k141_185_80

68. Succinate:malate antiporter (periplasm)
   L-Malate [periplasm] + Succinate [cytosol] <=> L-Malate [cytosol] + Succinate [periplasm]
   Genes: k141_185_65 or k141_185_80 or k141_95_40

69. Succinate:D-tartrate antiporter (periplasm)
   Succinate [cytosol] + D-tartrate [periplasm] <=> Succinate [periplasm] + D-tartrate [cytosol]
   Genes: k141_185_80

70. Tartrate/succinate antiporter (periplasm)
   Succinate [cytosol] + L-tartrate [periplasm] <=> Succinate [periplasm] + L-tartrate [cytosol]
   Genes: k141_178_53

71. Aspartate transport via proton symport (2 H) (periplasm)
   L-Aspartate [periplasm] + 2 H+ [periplasm] => L-Aspartate [cytosol] + 2 H+ [cytosol]
   Genes: k141_24_8

72. L-asparate transport via proton symport (3 H) (periplasm)
   L-Aspartate [periplasm] + 3 H+ [periplasm] => L-Aspartate [cytosol] + 3 H+ [cytosol]
   Genes: k141_185_65 or k141_185_80

73. L-aspartate transport in via proton symport (periplasm)
   L-Aspartate [periplasm] + H+ [periplasm] => L-Aspartate [cytosol] + H+ [cytosol]
   Genes: k141_185_122

74. Beta-alanine transport in via proton symport (periplasm)
   Beta-Alanine [periplasm] + H+ [periplasm] => Beta-Alanine [cytosol] + H+ [cytosol]
   Genes: k141_118_336 or k141_131_51 or k141_30_4

75. Butanesulfonate transport via ABC system (periplasm)
   ATP [cytosol] + Butanesulfonate [periplasm] + H2O [cytosol] => ADP [cytosol] + Butanesulfonate [cytosol] + H+ [cytosol] + Phosphate [cytosol]
   Genes: k141_187_124 or k141_64_82 or (k141_187_124 and k141_187_127) or (k141_64_82 and k141_64_83) or (k141_187_124 and k141_187_126 and k141_187_127) or (k141_64_81 and k141_64_82 and k141_64_83)

76. Butyrate transport via proton symport, reversible (periplasm)
   Butyrate (n-C4:0) [periplasm] + H+ [periplasm] => Butyrate (n-C4:0) [cytosol] + H+ [cytosol]
   Genes: k141_182_28 or k141_185_132

77. Butyrate transport via sodium symport (periplasm)
   Butyrate (n-C4:0) [periplasm] + Sodium [periplasm] => Butyrate (n-C4:0) [cytosol] + Sodium [cytosol]
   Genes: k141_185_132

78. Benzoate transport in via proton symport (periplasm)
   Benzoate [periplasm] + H+ [periplasm] => Benzoate [cytosol] + H+ [cytosol]
   Genes: k141_64_73

79. Benzoate transport in via proton symport  2H
   Benzoate [periplasm] + 2 H+ [periplasm] => Benzoate [cytosol] + 2 H+ [cytosol]
   Genes: k141_24_8

80. Calcium transport via ABC system (periplasm), EC 3.6.3.8
   ATP [cytosol] + Calcium [periplasm] + H2O [cytosol] => ADP [cytosol] + Calcium [cytosol] + H+ [cytosol] + Phosphate [cytosol]
   Genes: k141_30_35

81. L-Cysteinylglycine (Cys-Gly) transport via ABC system (periplasm)
   ATP [cytosol] + Cys Gly [periplasm] + H2O [cytosol] => ADP [cytosol] + Cys Gly [cytosol] + H+ [cytosol] + Phosphate [cytosol]
   Genes: k141_24_24 and k141_24_25 and k141_24_26 and k141_24_27 and k141_24_28

82. Citrate proton symport periplasm
   Citrate [periplasm] + H+ [periplasm] => Citrate [cytosol] + H+ [cytosol]
   Genes: k141_197_376 or k141_19_1

83. Chloramphenicol transport via diffusion  periplasm to cytosol
   Chloramphenicol [periplasm] => Chloramphenicol [cytosol]

84. CO2 transporter via diffusion (periplasm)
   CO2 [periplasm] <=> CO2 [cytosol]
   Genes: none (spontaneous)

85. Coprogen transport via ABC system (periplasm)
   ATP [cytosol] + Coprogen [periplasm] + H2O [cytosol] => ADP [cytosol] + Coprogen [cytosol] + H+ [cytosol] + Phosphate [cytosol]
   Genes: k141_73_48 and k141_73_49 and k141_73_50

86. Creatine transport via proton symport  reversible  periplasm
   Creatine cytosol [periplasm] + H+ [periplasm] => Creatine cytosol [cytosol] + H+ [cytosol]
   Genes: k141_185_93

87. L-carnitine transport via ABC system (periplasm)
   ATP [cytosol] + L-Carnitine [periplasm] + H2O [cytosol] => ADP [cytosol] + L-Carnitine [cytosol] + H+ [cytosol] + Phosphate [cytosol]
   Genes: (k141_118_318 and k141_118_319) or (k141_182_121 and k141_182_122) or (k141_118_317 and k141_118_318 and k141_118_319)

88. L-carnitine outward transport (H+ antiport)
   L-Carnitine [periplasm] + H+ [periplasm] => L-Carnitine [cytosol] + H+ [cytosol]
   Genes: k141_185_93

89. Carnitine/butyrobetaine antiporter (periplasm)
   L-Carnitine [periplasm] + Gamma-butyrobetaine [cytosol] => L-Carnitine [cytosol] + Gamma-butyrobetaine [periplasm]
   Genes: k141_73_157

90. Cytosine transport in via proton symport (periplasm)
   Cytosine [periplasm] + H+ [periplasm] => Cytosine [cytosol] + H+ [cytosol]
   Genes: k141_64_56

91. Crotonobetaine transport via ABC system (periplasm)
   ATP [cytosol] + Crotonobetaine [periplasm] + H2O [cytosol] => ADP [cytosol] + Crotonobetaine [cytosol] + H+ [cytosol] + Phosphate [cytosol]
   Genes: k141_118_317 and k141_118_318 and k141_118_319

92. Cronobetaine outward transport (H+ antiport)
   Crotonobetaine [periplasm] + H+ [periplasm] <=> Crotonobetaine [cytosol] + H+ [cytosol]
   Genes: k141_185_93

93. Copper transport via ABC system (periplasm), EC 3.6.3.4
   ATP [cytosol] + Copper [periplasm] + H2O [cytosol] => ADP [cytosol] + Copper [cytosol] + H+ [cytosol] + Phosphate [cytosol]
   Genes: k141_64_196 or (k141_197_251 and k141_197_252)

94. Cyanate transport via proton symport  periplasm
   Hydrogen cyanide [periplasm] + H+ [periplasm] => Hydrogen cyanide [cytosol] + H+ [cytosol]
   Genes: k141_197_178 or k141_64_61

95. Cyanate transport via proton symport (periplasm)
   Cyanate [periplasm] + H+ [periplasm] => Cyanate [cytosol] + H+ [cytosol]
   Genes: k141_64_61

96. D-cysteine uptake via ABC system (periplasm)
   ATP [cytosol] + D-Cysteine [periplasm] + H2O [cytosol] => ADP [cytosol] + D-Cysteine [cytosol] + H+ [cytosol] + Phosphate [cytosol]

97. Cytidine transport in via proton symport (periplasm)
   Cytidine [periplasm] + H+ [periplasm] => Cytidine [cytosol] + H+ [cytosol]
   Genes: k141_118_11 or k141_171_41

98. Co transport via diffusion (periplasm to cytosol)
   Carbon monoxide [periplasm] <=> Carbon monoxide [cytosol]
   Genes: none (spontaneous)

99. Deoxyadenosine transport in via proton symport (periplasm)
   Deoxyadenosine [periplasm] + H+ [periplasm] => Deoxyadenosine [cytosol] + H+ [cytosol]
   Genes: k141_118_11 or k141_171_41

100. D-alanine transport via ABC peptide transporter
   D-Alanine [periplasm] + ATP [cytosol] + H2O [cytosol] => ADP [cytosol] + D-Alanine [cytosol] + H+ [cytosol] + Phosphate [cytosol]
   Genes: k141_59_100 and k141_59_94 and k141_59_97 and k141_59_98 and k141_59_99

101. D-alanine transport in via proton symport (periplasm)
   D-Alanine [periplasm] + H+ [periplasm] => D-Alanine [cytosol] + H+ [cytosol]
   Genes: k141_131_51 or k141_30_4

102. M-diaminopimelic acid ABC transport (periplasm)
   Meso-2,6-Diaminoheptanedioate [periplasm] + ATP [cytosol] + H2O [cytosol] => Meso-2,6-Diaminoheptanedioate [cytosol] + ADP [cytosol] + H+ [cytosol] + Phosphate [cytosol]
   Genes: k141_197_306

103. Deoxycytidine transport in via proton symport (periplasm)
   Deoxycytidine [periplasm] + H+ [periplasm] => Deoxycytidine [cytosol] + H+ [cytosol]
   Genes: k141_118_11 or k141_171_41

104. 2-dehydro-3-deoxy-D-gluconate transport via proton symport, reversible (periplasm)
   2-Dehydro-3-deoxy-D-gluconate [periplasm] + H+ [periplasm] => 2-Dehydro-3-deoxy-D-gluconate [cytosol] + H+ [cytosol]
   Genes: k141_125_38

105. Deoxyguanosine transport in via proton symport (periplasm)
   Deoxyguanosine [periplasm] + H+ [periplasm] => Deoxyguanosine [cytosol] + H+ [cytosol]
   Genes: k141_118_11

106. Dihydroxyacetone transport via facilitated diffusion (periplasm)
   Dihydroxyacetone [periplasm] <=> Dihydroxyacetone [cytosol]

107. Deoxyinosine transport in via proton symport (periplasm)
   Deoxyinosine [periplasm] + H+ [periplasm] => Deoxyinosine [cytosol] + H+ [cytosol]
   Genes: k141_118_11

108. Deoxy D ribose transport via proton symport periplasm
   Deoxyribose [periplasm] + H+ [periplasm] => Deoxyribose [cytosol] + H+ [cytosol]
   Genes: k141_118_197

109. D-serine transport in via proton symport (periplasm)
   H+ [periplasm] + D-Serine [periplasm] => H+ [cytosol] + D-Serine [cytosol]
   Genes: k141_131_51 or k141_30_4

110. Deoxyuridine transport in via proton symport (periplasm)
   Deoxyuridine [periplasm] + H+ [periplasm] => Deoxyuridine [cytosol] + H+ [cytosol]
   Genes: k141_118_11 or k141_171_41

111. D-xylonate reversible tranposrt (periplasm)
   D-Xylonate [periplasm] <=> D-Xylonate [cytosol]

112. 1-deoxy-d-xyluose transport
   1-deoxy-D-xylulose [periplasm] + H+ [periplasm] => 1-deoxy-D-xylulose [cytosol] + H+ [cytosol]

113. D-lactate transport via proton symport (periplasm)
   H+ [periplasm] + D-Lactate [periplasm] => H+ [cytosol] + D-Lactate [cytosol]
   Genes: k141_28_58 or k141_77_37

114. Ethanolamine transport in via proton symport
   Ethanolamine [periplasm] + H+ [periplasm] => Ethanolamine [cytosol] + H+ [cytosol]
   Genes: k141_171_1

115. Ethanesulfonate transport via ABC system (periplasm)
   ATP [cytosol] + Ethanesulfonate [periplasm] + H2O [cytosol] => ADP [cytosol] + Ethanesulfonate [cytosol] + H+ [cytosol] + Phosphate [cytosol]
   Genes: k141_187_124 or k141_64_82 or (k141_187_124 and k141_187_127) or (k141_64_82 and k141_64_83) or (k141_187_124 and k141_187_126 and k141_187_127) or (k141_64_81 and k141_64_82 and k141_64_83)

116. Ethanol reversible transport via diffusion (periplasm)
   Ethanol [periplasm] <=> Ethanol [cytosol]
   Genes: none (spontaneous)

117. Fructose-6-phosphate transport via phosphate antiport (periplasm)
   D-Fructose 6-phosphate [periplasm] + 2 Phosphate [cytosol] => D-Fructose 6-phosphate [cytosol] + 2 Phosphate [periplasm]
   Genes: k141_4_1

118. Fatty-acid--CoA ligase (butanoate transport via vectoral Co-A coupling)
   ATP [cytosol] + Butyrate (n-C4:0) [periplasm] + CoA [cytosol] + H+ [periplasm] => AMP [cytosol] + Butanoyl-CoA [cytosol] + H+ [cytosol] + Diphosphate [cytosol]
   Genes: k141_73_160

119. Fatty-acid--CoA ligase (isovalerate transport via vectoral Co-A coupling)
   3-Methylbutanoic acid [periplasm] + ATP [cytosol] + CoA [cytosol] + H+ [periplasm] => AMP [cytosol] + H+ [cytosol] + Isovaleryl-CoA [cytosol] + Diphosphate [cytosol]
   Genes: k141_73_160

120. Fatty-acid--CoA ligase (pentanoate / valerate transport via vectoral Co-A coupling)
   ATP [cytosol] + CoA [cytosol] + H+ [periplasm] + Pentanoate [periplasm] => AMP [cytosol] + H+ [cytosol] + Diphosphate [cytosol] + Pentanoyl-CoA [cytosol]
   Genes: k141_197_193 or k141_197_91 or k141_73_160

121. FAD transporter, periplasm
   FAD [cytosol] => FAD [periplasm]
   Genes: k141_197_379

122. Formaldehyde transport via diffusion (periplasm)
   Formaldehyde [periplasm] <=> Formaldehyde [cytosol]
   Genes: none (spontaneous)

123. Iron (III) transport via ABC system (GTP) (periplasm)
   Iron (Fe3+) [periplasm] + GTP [cytosol] + H2O [cytosol] => Iron (Fe3+) [cytosol] + GDP [cytosol] + H+ [cytosol] + Phosphate [cytosol]
   Genes: k141_59_148

124. Enterochelin transport2 via ABC system periplasm
   ATP [cytosol] + Enterochelin [cytosol] + H2O [cytosol] => ADP [cytosol] + Enterochelin [periplasm] + H+ [cytosol] + Phosphate [cytosol]
   Genes: k141_189_116 or k141_64_162

125. Enterochelin transport (secretion)
   Enterochelin [cytosol] + H+ [periplasm] => Enterochelin [periplasm] + H+ [cytosol]
   Genes: k141_95_10

126. FMN transporter, periplasm
   FMN C17H19N4O9P [cytosol] => FMN C17H19N4O9P [periplasm]
   Genes: k141_197_379

127. Formamide transport
   Formamide [cytosol] <=> Formamide [periplasm]

128. D-fructuronate transport via proton symport, reversible (periplasm)
   D-Fructuronate [periplasm] + H+ [periplasm] => D-Fructuronate [cytosol] + H+ [cytosol]
   Genes: k141_73_293

129. L-fucose transport via proton symport (periplasm)
   L-Fucose [periplasm] + H+ [periplasm] => L-Fucose [cytosol] + H+ [cytosol]
   Genes: k141_118_197

130. Fumarate transport via proton symport (2 H) (periplasm)
   Fumarate [periplasm] + 2 H+ [periplasm] => Fumarate [cytosol] + 2 H+ [cytosol]
   Genes: k141_24_8

131. Fumarate transport via proton symport (3 H) (periplasm)
   Fumarate [periplasm] + 3 H+ [periplasm] => Fumarate [cytosol] + 3 H+ [cytosol]
   Genes: k141_185_65 or k141_185_80 or k141_95_40

132. Sn-glycerol-3-phosphocholine transport via ABC system (periplasm)
   ATP [cytosol] + Sn-Glycero-3-phosphocholine [periplasm] + H2O [cytosol] => ADP [cytosol] + Sn-Glycero-3-phosphocholine [cytosol] + H+ [cytosol] + Phosphate [cytosol]
   Genes: k141_59_101 and k141_59_102 and k141_59_103 and k141_59_104

133. Sn-glycerol-3-phosphoethanolamine transport via ABC system (periplasm)
   ATP [cytosol] + Sn-Glycero-3-phosphoethanolamine [periplasm] + H2O [cytosol] => ADP [cytosol] + Sn-Glycero-3-phosphoethanolamine [cytosol] + H+ [cytosol] + Phosphate [cytosol]
   Genes: k141_59_101 and k141_59_102 and k141_59_103 and k141_59_104

134. Sn-glycerol-3-phosphoglycerol transport via ABC system (periplasm)
   ATP [cytosol] + Glycerophosphoglycerol [periplasm] + H2O [cytosol] => ADP [cytosol] + Glycerophosphoglycerol [cytosol] + H+ [cytosol] + Phosphate [cytosol]
   Genes: k141_59_101 and k141_59_102 and k141_59_103 and k141_59_104

135. Sn-glycerol-3-phosphoethanolamine transport via ABC system (periplasm)
   ATP [cytosol] + Sn-Glycero-3-phospho-1-inositol [periplasm] + H2O [cytosol] => ADP [cytosol] + Sn-Glycero-3-phospho-1-inositol [cytosol] + H+ [cytosol] + Phosphate [cytosol]
   Genes: k141_59_101 and k141_59_102 and k141_59_103 and k141_59_104

136. Sn-glycerol-3-phosphoserine transport via ABC system (periplasm)
   ATP [cytosol] + Glycerophosphoserine [periplasm] + H2O [cytosol] => ADP [cytosol] + Glycerophosphoserine [cytosol] + H+ [cytosol] + Phosphate [cytosol]
   Genes: k141_59_101 and k141_59_102 and k141_59_103 and k141_59_104

137. Glucose-6-phosphate transport via phosphate antiport (periplasm)
   D-Glucose 6-phosphate [periplasm] + 2 Phosphate [cytosol] => D-Glucose 6-phosphate [cytosol] + 2 Phosphate [periplasm]
   Genes: k141_4_1

138. L-galactonate transport via proton symport (periplasm)
   L-Galactonate [periplasm] + H+ [periplasm] => L-Galactonate [cytosol] + H+ [cytosol]
   Genes: k141_73_246

139. D-galactonate transport via proton symport (periplasm)
   D-Galactonate [periplasm] + H+ [periplasm] => D-Galactonate [cytosol] + H+ [cytosol]
   Genes: k141_4_27

140. D-galactarte transport via proton symport, reversible (periplasm)
   D-Galactarate [periplasm] + H+ [periplasm] => D-Galactarate [cytosol] + H+ [cytosol]
   Genes: k141_118_209 or k141_178_112 or k141_182_2 or k141_4_27

141. D-galacturonate transport via proton symport, reversible (periplasm)
   D-Galacturonate [periplasm] + H+ [periplasm] => D-Galacturonate [cytosol] + H+ [cytosol]
   Genes: k141_178_82 or (k141_118_20 and k141_118_22)

142. D-galactose transport via ABC system (periplasm), EC 3.6.3.17
   ATP [cytosol] + D-Galactose [periplasm] + H2O [cytosol] => ADP [cytosol] + D-Galactose [cytosol] + H+ [cytosol] + Phosphate [cytosol]
   Genes: (k141_182_101 and k141_182_102 and k141_182_103) or (k141_30_21 and k141_30_23 and k141_30_24) or (k141_30_21 and k141_30_22 and k141_30_23 and k141_30_24)

143. D-galactose transport in via proton symport (periplasm)
   D-Galactose [periplasm] + H+ [periplasm] => D-Galactose [cytosol] + H+ [cytosol]
   Genes: k141_118_35

144. D-Glucosamine 6-phosphate transport via phosphate antiport (periplasm)
   D-Glucosamine 6-phosphate [periplasm] + 2 Phosphate [cytosol] => D-Glucosamine 6-phosphate [cytosol] + 2 Phosphate [periplasm]
   Genes: k141_4_1

145. D-gluconate transport via proton symport, reversible (periplasm)
   D-Gluconate [periplasm] + H+ [periplasm] => D-Gluconate [cytosol] + H+ [cytosol]
   Genes: k141_30_57 or k141_59_116 or k141_59_141 or k141_73_293

146. D-glucarate transport via proton symport, reversible (periplasm)
   D-Glucarate [periplasm] + H+ [periplasm] => D-Glucarate [cytosol] + H+ [cytosol]
   Genes: k141_118_209 or k141_178_112 or k141_182_2 or k141_4_27

147. D-glucuronate transport via proton symport, reversible (periplasm)
   D-Glucuronate [periplasm] + H+ [periplasm] => D-Glucuronate [cytosol] + H+ [cytosol]
   Genes: k141_125_38 or k141_178_82 or (k141_118_20 and k141_118_22)

Subsystem: Transport, Inner Membrane